Cardiolipin Biosynthesis CL(a-13:0/19:0/i-22:0/25:0) (SMP0710098)

Organism: Rattus norvegicus
Category: Metabolite Pathway / Metabolic
Propagated by homology from SMP0245425

Description:
Cardiolipin (CL) is an important component of the inner mitochondrial membrane where it constitutes about 20% of the total lipid composition. It is essential for the optimal function of numerous enzymes that are involved in mitochondrial energy metabolism (Wikipedia). Cardiolipin biosynthesis occurs mainly in the mitochondria, but there also exists an alternative synthesis route for CDP-diacylglycerol that takes place in the endoplasmic reticulum. This second route may supplement this pathway. All membrane-localized enzymes are coloured dark green in the image. First, dihydroxyacetone phosphate (or glycerone phosphate) from glycolysis is used by the cytosolic enzyme glycerol-3-phosphate dehydrogenase [NAD(+)] to synthesize sn-glycerol 3-phosphate. Second, the mitochondrial outer membrane enzyme glycerol-3-phosphate acyltransferase esterifies an acyl-group to the sn-1 position of sn-glycerol 3-phosphate to form 1-acyl-sn-glycerol 3-phosphate (lysophosphatidic acid or LPA). Third, the enzyme 1-acyl-sn-glycerol-3-phosphate acyltransferase converts LPA into phosphatidic acid (PA or 1,2-diacyl-sn-glycerol 3-phosphate) by esterifying an acyl-group to the sn-2 position of the glycerol backbone. PA is then transferred to the inner mitochondrial membrane to continue cardiolipin synthesis. Fourth, magnesium-dependent phosphatidate cytidylyltransferase catalyzes the conversion of PA into CDP-diacylglycerol. Fifth, CDP-diacylglycerol--glycerol-3-phosphate 3-phosphatidyltransferase synthesizes phosphatidylglycerophosphate (PGP). Sixth, phosphatidylglycerophosphatase and protein-tyrosine phosphatase dephosphorylates PGP to form phosphatidylglycerol (PG). Last, cardiolipin synthase catalyzes the synthesis of cardiolipin by transferring a phosphatidyl group from a second CDP-diacylglycerol to PG. It requires a divalent metal cation cofactor.

References:
PMID 15057822, PMID 22673903, PMID 15489334, PMID 15632090